AGORA2 Escherichia coli MP021552 8: Citric acid cycle
Organism: Escherichia coli MP021552 8
26 reactions and 40 genes.

1. aconitase (half-reaction A, Citrate hydro-lyase) (ACONTa), EC 4.2.1.3
   Citrate <=> cis-Aconitate + Water  (cytosol)
   Genes: ECMP0215528_RS00830 or (ECMP0215528_RS07640 and ECMP0215528_RS07640)

2. aconitase (half-reaction B, Isocitrate hydro-lyase) (ACONTb), EC 4.2.1.3
   cis-Aconitate + Water <=> Isocitrate  (cytosol)
   Genes: ECMP0215528_RS00830 or (ECMP0215528_RS07640 and ECMP0215528_RS07640)

3. isocitrate dehydrogenase NAD irreversible (ICDHxi)
   Isocitrate + Nicotinamide adenine dinucleotide => 2-Oxoglutarate + Carbon dioxide + Nicotinamide adenine dinucleotide - reduced  (cytosol)

4. 2-oxoglutarate dehydrogenase (r0163c), EC 1.2.4.2
   2-Oxoglutarate + proton + Thiamine diphosphate => 3-Carboxy-1-hydroxypropyl-ThPP + Carbon dioxide  (cytosol)
   Genes: 1116133.3.170_13.peg or 1116133.3.823_11.peg or 1116133.3.824_12.peg

5. 3-Carboxy-1-hydroxypropyl-ThPP:lipoamide (3CARLPDH), EC 1.2.4.2
   3-Carboxy-1-hydroxypropyl-ThPP + lipoamide <=> S-Succinyldihydrolipoamide + Thiamine diphosphate  (cytosol)
   Genes: 1116133.3.170_13.peg or 1116133.3.823_11.peg or 1116133.3.824_12.peg

6. Isocitrate Dehydrogenase (NADP) (ICDHy), EC 1.1.1.42
   Isocitrate + Nicotinamide adenine dinucleotide phosphate => 2-Oxoglutarate + Carbon dioxide + Nicotinamide adenine dinucleotide phosphate - reduced  (cytosol)
   Genes: 1116133.3.1337_7.peg or 1116133.3.1355_7.peg

7. Isocitrate lyase (ICL), EC 4.1.3.1
   Isocitrate => glyoxylate + Succinate  (cytosol)
   Genes: 1116133.3.4593_41.peg

8. succinate dehydrogenase (SUCD1i)
   Flavin adenine dinucleotide oxidized + Succinate => Flavin adenine dinucleotide reduced + Fumarate  (cytosol)

9. fumarate reductase (FRD2), EC 1.3.99.1
   Fumarate + Menaquinol 8 => Menaquinone 8 + Succinate  (cytosol)
   Genes: 1116133.3.4780_26.peg or 1116133.3.4781_24.peg or 1116133.3.821_23.peg

10. Malate dehydrogenase (menaquinone 8 as acceptor) (MDH3), EC 1.1.5.4
   L-malate + Menaquinone 8 => Menaquinol 8 + Oxaloacetate  (cytosol)
   Genes: 1116133.3.2545_40.peg

11. Malate Dehydrogenase (MDH), EC 1.1.1.299, 1.1.1.37
   L-malate + Nicotinamide adenine dinucleotide <=> proton + Nicotinamide adenine dinucleotide - reduced + Oxaloacetate  (cytosol)
   Genes: 1116133.3.3723_38.peg

12. ITP oxaloacetate carboxy lyase adding ITP phosphoenolpyruvate forming, irreversible (OAACLi)
   ITP(3-) + Oxaloacetate => Carbon dioxide + IDP(3-) + Phosphoenolpyruvate  (cytosol)
   Genes: ECMP0215528_RS20505 or WP_000050158.1

13. Oxaloacetate synthase, reversible (OAASr), EC 2.3.3.1, 2.3.3.3, 4.1.3.7
   Citrate + Coenzyme A + proton <=> Acetyl-CoA + Water + Oxaloacetate  (cytosol)
   Genes: 1116133.3.815.peg

14. phosphoenolpyruvate carboxykinase (PPCK), EC 4.1.1.49
   ATP + Oxaloacetate => ADP + Carbon dioxide + Phosphoenolpyruvate  (cytosol)
   Genes: ECMP0215528_RS19090

15. succinate dehydrogenase (irreversible) (menaquinone8) (SUCDimq)
   Menaquinone 8 + Succinate => Fumarate + Menaquinol 8  (cytosol)
   Genes: 1116133.3.818_29.peg or 1116133.3.819_33.peg

16. fumarate reductase (FRD3), EC 1.3.99.1
   2-Demethylmenaquinol 8 + Fumarate => 2-Demethylmenaquinone 8 + Succinate  (cytosol)
   Genes: 1116133.3.4780_26.peg or 1116133.3.4781_24.peg or 1116133.3.821_23.peg

17. succinate dehydrogenase (irreversible) (SUCDi), EC 1.3.5.2
   Ubiquinone-8 + Succinate => Fumarate + Ubiquinol-8  (cytosol)
   Genes: 1116133.3.818_29.peg or 1116133.3.819_33.peg

18. fumarate reductase (FRD7), EC 1.3.99.1
   Fumarate + Ubiquinol-8 => Ubiquinone-8 + Succinate  (cytosol)

19. succinyl-CoA synthetase (ADP-forming) (SUCOAS), EC 6.2.1.5
   ATP + Coenzyme A + Succinate <=> ADP + hydrogenphosphate + Succinyl-CoA  (cytosol)
   Genes: 1116133.3.825_21.peg or 1116133.3.826_20.peg

20. succinyl-CoA:enzyme N6-(dihydrolipoyl)lysine S-succinyltransferase, irreversible (r0556ci)
   dihydrolipoamide + Succinyl-CoA => S-Succinyldihydrolipoamide + Coenzyme A  (cytosol)
   Genes: 1116133.3.170_13.peg or 1116133.3.823_11.peg or 1116133.3.824_12.peg

21. Fumarase (FUM), EC 4.2.1.2
   Fumarate + Water <=> L-malate  (cytosol)
   Genes: 1116133.3.1889_36.peg or 1116133.3.1890_34.peg or 1116133.3.4747_34.peg or 1116133.3.4765_36.peg

22. (S)-Malate:FAD oxidoreductase, irreversible (MALFADOi)
   Flavin adenine dinucleotide oxidized + L-malate => Flavin adenine dinucleotide reduced + Oxaloacetate  (cytosol)
   Genes: ECMP0215528_RS12665 or WP_000758073.1

23. Malate dehydrogenase (ubiquinone 8 as acceptor) (MDH2), EC 1.1.5.4
   L-malate + Ubiquinone-8 => Oxaloacetate + Ubiquinol-8  (cytosol)
   Genes: 1116133.3.2545_40.peg

24. malic enzyme (NAD) (ME1), EC 1.1.1.38
   L-malate + Nicotinamide adenine dinucleotide => Carbon dioxide + Nicotinamide adenine dinucleotide - reduced + Pyruvate  (cytosol)
   Genes: ECMP0215528_RS08540 or WP_000433464.1

25. Citrate Lyase (CITL), EC 4.1.3.6
   Citrate => Acetate + Oxaloacetate  (cytosol)
   Genes: ECMP0215528_RS03210 or ECMP0215528_RS03205 or ECMP0215528_RS03215

26. succinate dehyrdogenase (SUCD4), EC 1.3.99.1
   Flavin adenine dinucleotide reduced + Ubiquinone-8 <=> Flavin adenine dinucleotide oxidized + Ubiquinol-8  (cytosol)
   Genes: ((WP_000775540.1 or ECMP0215528_RS23685 or ECMP0215528_RS23955 or ECMP0215528_RS03990) and (ECMP0215528_RS03995 or ECMP0215528_RS23680)) or ECMP0215528_RS03980 or ECMP0215528_RS03985

Genes: 1116133.3.170_13.peg, 1116133.3.823_11.peg, 1116133.3.824_12.peg, ECMP0215528_RS00830, ECMP0215528_RS07640, ECMP0215528_RS03210, ECMP0215528_RS03205, ECMP0215528_RS03215, 1116133.3.4780_26.peg, 1116133.3.4781_24.peg, 1116133.3.821_23.peg, 1116133.3.1889_36.peg, 1116133.3.1890_34.peg, 1116133.3.4747_34.peg, 1116133.3.4765_36.peg, 1116133.3.1337_7.peg, 1116133.3.1355_7.peg, 1116133.3.4593_41.peg, ECMP0215528_RS12665, WP_000758073.1, 1116133.3.3723_38.peg, 1116133.3.2545_40.peg, ECMP0215528_RS08540, WP_000433464.1, ECMP0215528_RS20505, WP_000050158.1, 1116133.3.815.peg, ECMP0215528_RS19090, WP_000775540.1, ECMP0215528_RS23685, ECMP0215528_RS23955, ECMP0215528_RS03990, ECMP0215528_RS03995, ECMP0215528_RS23680, ECMP0215528_RS03980, ECMP0215528_RS03985, 1116133.3.818_29.peg, 1116133.3.819_33.peg, 1116133.3.825_21.peg, 1116133.3.826_20.peg